Path2Models BMID000000140972: Sphingolipid metabolism
Organism: Cupriavidus necator (strain ATCC 43291 / DSM 13513 / N-1)
2 reactions and 1 gene.
The model assigns no subsystems; reactions are grouped by the KEGG pathway of their KEGG reaction, so a group may be only a fragment of its pathway. Arrows are two-way because the pipeline did not curate directions.

1. UDP-glucose:N-acylsphingosine D-glucosyltransferase (MNXR56950_i), EC 2.4.1.80
   H(+) + UDP + beta-D-glucosyl-(1<->1)-ceramide <-> N-acylsphingosine + UDP-D-glucose(2-)  (intracellular)
   Genes: hpnI [CNE_2c21560]

2. D-Glucosyl-N-acylsphingosine glucohydrolase (MNXR14480_i), EC 3.2.1.45, 3.2.1.62
   H2O + beta-D-glucosyl-(1<->1)-ceramide <-> N-acylsphingosine + D-glucopyranose  (intracellular)
   Genes: hpnI [CNE_2c21560]